# De Novo Triacylglycerol Biosynthesis TG(22:6(4Z,7Z,10Z,13Z,16Z,19Z)/24:0/24:1(15Z)) (SMP0092419, PW093440)

Organism: Rattus norvegicus
Category: Metabolic

## Description
A triglyceride (TG, triacylglycerol, TAG, or triacylglyceride) is an ester derived from glycerol and three fatty acids. Triglycerides are the main constituents of body fat in humans and other animals, as well as vegetable fat. They are also present in the blood to enable the bidirectional transference of adipose fat and blood glucose from the liver, and are a major component of human skin oils (Wikipedia). De novo biosynthesis of triglycerides is also known as the phosphatidic acid pathway, and it is mainly associated with the liver and adipose tissue. All membrane-localized enzymes are coloured dark green in the image. First, dihydroxyacetone phosphate (or glycerone phosphate) from glycolysis is used by the cytosolic enzyme glycerol-3-phosphate dehydrogenase [NAD(+)] to synthesize sn-glycerol 3-phosphate. Second, the mitochondrial outer membrane enzyme glycerol-3-phosphate acyltransferase esterifies an acyl-group to the sn-1 position of sn-glycerol 3-phosphate to form 1-acyl-sn-glycerol 3-phosphate (lysophosphatidic acid or LPA). The next three steps are localized to the endoplasmic reticulum membrane. The enzyme 1-acyl-sn-glycerol-3-phosphate acyltransferase converts LPA into phosphatidic acid (1,2-diacyl-sn-glycerol 3-phosphate) by esterifying an acyl-group to the sn-2 position of the glycerol backbone. Next, magnesium-dependent phosphatidate phosphatase catalyzes the conversion of phosphatidic acid into diacylglycerol. Last, the enzyme diacylglycerol O-acyltransferase synthesizes triacylglycerol from diacylglycerol and a fatty acyl-CoA.

## Steps
1. NADH + Dihydroxyacetone phosphate + Hydrogen Ion => NAD + Glycerol 3-phosphate; catalyst: Glycerol-3-phosphate dehydrogenase [NAD(+)], cytoplasmic (Gpd1l)
2. Docosahexaenoyl-CoA + Glycerol 3-phosphate => Coenzyme A + LPA(22:6(4Z,7Z,10Z,13Z,16Z,19Z)/0:0); catalyst: Glycerol-3-phosphate acyltransferase 2, mitochondrial (Gpat2)
3. Transport: LPA(22:6(4Z,7Z,10Z,13Z,16Z,19Z)/0:0) [Mitochondrial Outer Membrane] => LPA(22:6(4Z,7Z,10Z,13Z,16Z,19Z)/0:0) [Endoplasmic Reticulum Membrane]
4. Tetracosanoyl-CoA + LPA(22:6(4Z,7Z,10Z,13Z,16Z,19Z)/0:0) => Coenzyme A + PA(22:6(4Z,7Z,10Z,13Z,16Z,19Z)/24:0); catalyst: 1-acylglycerol-3-phosphate O-acyltransferase 1
5. Water + PA(22:6(4Z,7Z,10Z,13Z,16Z,19Z)/24:0) => DG(22:6(4Z,7Z,10Z,13Z,16Z,19Z)/24:0/0:0) + Phosphate; catalyst: Lipin 2
6. Nervonoyl-CoA + DG(22:6(4Z,7Z,10Z,13Z,16Z,19Z)/24:0/0:0) => TG(22:6(4Z,7Z,10Z,13Z,16Z,19Z)/24:0/24:1(15Z)) + Coenzyme A; catalyst: Diacylglycerol O-acyltransferase (Dgat1)

## Linked pathways
Glycolysis via Dihydroxyacetone phosphate

## Proteins
Glycerol-3-phosphate dehydrogenase [NAD(+)] (Gpd1l, D3ZAP9); Glycerol-3-phosphate acyltransferase 2, mitochondrial (Gpat2, D3ZI76); 1-acylglycerol-3-phosphate O-acyltransferase 1; Lipin 2; Diacylglycerol O-acyltransferase 1 (Dgat1, Q9ERM3)

## Metabolites
Coenzyme A; DG(22:6(4Z,7Z,10Z,13Z,16Z,19Z)/24:0/0:0); Dihydroxyacetone phosphate; Docosahexaenoyl-CoA; Glycerol 3-phosphate; Hydrogen Ion; LPA(22:6(4Z,7Z,10Z,13Z,16Z,19Z)/0:0); NAD; NADH; Nervonoyl-CoA; PA(22:6(4Z,7Z,10Z,13Z,16Z,19Z)/24:0); Phosphate; TG(22:6(4Z,7Z,10Z,13Z,16Z,19Z)/24:0/24:1(15Z)); Tetracosanoyl-CoA; Water